ModelinRefCondition_cmp (SystemsBioinformatics/cbmpy): Exchange and demand reactions
Organism: an organism or community that the file does not name
61 reactions.

Boundary reactions, cytosol, both ways: DNA; Cyanophycin (multi-Larginyl-poli [L--aspartic acid]) polimer (n); Growing PHB granule; N1-(alpha-D-ribosyl)-5,6-dimethylbenzimidazole.
Boundary reactions, extracellular space, both ways: Phosphate; Fe3+; potassium; Sulfate; H2O; Cu2+; Fe2+; magnesium; Bicarbonate; O2; Sodium; Mn2+; Molybdate; Nitrate; nickel; Calcium; Co2+; H+; Zinc.
Boundary reactions, extracellular space, leaves the system: L-Alanine; L-Glutamate; L-Lysine; Glycine; Ammonium; L-Malate; Succinate; Spermidine; L-Histidine; Cyanate; H2; Pyruvate; L-Leucine; Acetate; Citrate; L-Serine; L-Glutamine; butane-2,3-diol; Putrescine; L-Arginine; D-Glucose; Fumarate; L-Proline; Ethanol; Urea; D-Fructose; CO2; Carbon monoxide; Sucrose; 2-Oxoglutarate; 2-(beta-D-Glucosyl)-sn-glycerol.
Boundary reactions, cytosol, leaves the system: Glycogen; 5-Methylthio-5-deoxy-D-ribulose 1-phosphate; PHB granule; DNA 5-methylcytosine; CMP; Cyanophycin (multi-Larginyl-poli [L--aspartic acid]) polimer (n+2).
Boundary reactions, extracellular space, enters the system: Photon.